Tranpsort, Inner Membrane in Klebsiella pneumoniae strain KP5649
Subsystem of iYL1228 strain model KP5649, a genome-scale metabolic model of Klebsiella pneumoniae strain KP5649. It holds 148 reactions and 122 genes.

1. 1,4-alpha-D-glucan transport via ABC system (periplasm) (14GLUCANabcpp)
   1,4-alpha-D-glucan [periplasm] + ATP C10H12N5O13P3 [cytosol] + H2O [cytosol] => 1,4-alpha-D-glucan [cytosol] + ADP C10H12N5O10P2 [cytosol] + H+ [cytosol] + Phosphate [cytosol]
   Genes: malE [KPN_04423] and malG [KPN_04421] and malK [KPN_04424] and malF [KPN_04422]

2. 2-Acyl-sn-glycero-3-phosphatidate (n-C12:0) transporter via facilitated diffusion (periplasm) (2AGPA120tipp)
   2-dodecanoyl-sn-glycerol 3-phosphate [periplasm] => 2-dodecanoyl-sn-glycerol 3-phosphate [cytosol]
   Genes: ygeD [KPN_03244]

3. 2-Acyl-sn-glycero-3-phosphatidate (n-C14:0) transporter via facilitated diffusion (periplasm) (2AGPA140tipp)
   2-tetradecanoyl-sn-glycerol 3-phosphate [periplasm] => 2-tetradecanoyl-sn-glycerol 3-phosphate [cytosol]
   Genes: ygeD [KPN_03244]

4. 2-Acyl-sn-glycero-3-phosphatidate (n-C14:1) transporter via facilitated diffusion (periplasm) (2AGPA141tipp)
   2-tetradec-7-enoyl-sn-glycerol 3-phosphate [periplasm] => 2-tetradec-7-enoyl-sn-glycerol 3-phosphate [cytosol]
   Genes: ygeD [KPN_03244]

5. 2-Acyl-sn-glycero-3-phosphatidate (n-C16:0) transporter via facilitated diffusion (periplasm) (2AGPA160tipp)
   2-hexadecanoyl-sn-glycerol 3-phosphate [periplasm] => 2-hexadecanoyl-sn-glycerol 3-phosphate [cytosol]
   Genes: ygeD [KPN_03244]

6. 2-Acyl-sn-glycero-3-phosphatidate (n-C16:1) transporter via facilitated diffusion (periplasm) (2AGPA161tipp)
   2-hexadec-9-enoyl-sn-glycerol 3-phosphate [periplasm] => 2-hexadec-9-enoyl-sn-glycerol 3-phosphate [cytosol]
   Genes: ygeD [KPN_03244]

7. 2-Acyl-sn-glycero-3-phosphatidate (n-C18:0) transporter via facilitated diffusion (periplasm) (2AGPA180tipp)
   2-octadecanoyl-sn-glycerol 3-phosphate [periplasm] => 2-octadecanoyl-sn-glycerol 3-phosphate [cytosol]
   Genes: ygeD [KPN_03244]

8. 2-Acyl-sn-glycero-3-phosphatidate (n-C18:1) transporter via facilitated diffusion (periplasm) (2AGPA181tipp)
   2-octadec-11-enoyl-sn-glycerol 3-phosphate [periplasm] => 2-octadec-11-enoyl-sn-glycerol 3-phosphate [cytosol]
   Genes: ygeD [KPN_03244]

9. 2-Acyl-sn-glycero-3-phosphoethanolamine (n-C12:0) transporter via facilitated diffusion (periplasm) (2AGPE120tipp)
   2-Acyl-sn-glycero-3-phosphoethanolamine (n-C12:0) [periplasm] => 2-Acyl-sn-glycero-3-phosphoethanolamine (n-C12:0) [cytosol]
   Genes: ygeD [KPN_03244]

10. 2-Acyl-sn-glycero-3-phosphoethanolamine (n-C14:0) transporter via facilitated diffusion (periplasm) (2AGPE140tipp)
   2-Acyl-sn-glycero-3-phosphoethanolamine (n-C14:0) [periplasm] => 2-Acyl-sn-glycero-3-phosphoethanolamine (n-C14:0) [cytosol]
   Genes: ygeD [KPN_03244]

11. 2-Acyl-sn-glycero-3-phosphoethanolamine (n-C14:1) transporter via facilitated diffusion (periplasm) (2AGPE141tipp)
   2-Acyl-sn-glycero-3-phosphoethanolamine (n-C14:1) [periplasm] => 2-Acyl-sn-glycero-3-phosphoethanolamine (n-C14:1) [cytosol]
   Genes: ygeD [KPN_03244]

12. 2-Acyl-sn-glycero-3-phosphoethanolamine (n-C16:0) transporter via facilitated diffusion (periplasm) (2AGPE160tipp)
   2-Acyl-sn-glycero-3-phosphoethanolamine (n-C16:0) [periplasm] => 2-Acyl-sn-glycero-3-phosphoethanolamine (n-C16:0) [cytosol]
   Genes: ygeD [KPN_03244]

13. 2-Acyl-sn-glycero-3-phosphoethanolamine (n-C16:1) transporter via facilitated diffusion (periplasm) (2AGPE161tipp)
   2-Acyl-sn-glycero-3-phosphoethanolamine (n-C16:1) [periplasm] => 2-Acyl-sn-glycero-3-phosphoethanolamine (n-C16:1) [cytosol]
   Genes: ygeD [KPN_03244]

14. 2-Acyl-sn-glycero-3-phosphoethanolamine (n-C18:0) transporter via facilitated diffusion (periplasm) (2AGPE180tipp)
   2-Acyl-sn-glycero-3-phosphoethanolamine (n-C18:0) [periplasm] => 2-Acyl-sn-glycero-3-phosphoethanolamine (n-C18:0) [cytosol]
   Genes: ygeD [KPN_03244]

15. 2-Acyl-sn-glycero-3-phosphoethanolamine (n-C18:1) transporter via facilitated diffusion (periplasm) (2AGPE181tipp)
   2-Acyl-sn-glycero-3-phosphoethanolamine (n-C18:1) [periplasm] => 2-Acyl-sn-glycero-3-phosphoethanolamine (n-C18:1) [cytosol]
   Genes: ygeD [KPN_03244]

16. 2-Acyl-sn-glycero-3-phosphoglycerol (n-C12:0) transporter via facilitated diffusion (periplasm) (2AGPG120tipp)
   2-Acyl-sn-glycero-3-phosphoglycerol (n-C12:0) [periplasm] => 2-Acyl-sn-glycero-3-phosphoglycerol (n-C12:0) [cytosol]
   Genes: ygeD [KPN_03244]

17. 2-Acyl-sn-glycero-3-phosphoglycerol (n-C14:0) transporter via facilitated diffusion (periplasm) (2AGPG140tipp)
   2-Acyl-sn-glycero-3-phosphoglycerol (n-C14:0) [periplasm] => 2-Acyl-sn-glycero-3-phosphoglycerol (n-C14:0) [cytosol]
   Genes: ygeD [KPN_03244]

18. 2-Acyl-sn-glycero-3-phosphoglycerol (n-C14:1) transporter via facilitated diffusion (periplasm) (2AGPG141tipp)
   2-Acyl-sn-glycero-3-phosphoglycerol (n-C14:1) [periplasm] => 2-Acyl-sn-glycero-3-phosphoglycerol (n-C14:1) [cytosol]
   Genes: ygeD [KPN_03244]

19. 2-Acyl-sn-glycero-3-phosphoglycerol (n-C16:0) transporter via facilitated diffusion (periplasm) (2AGPG160tipp)
   2-Acyl-sn-glycero-3-phosphoglycerol (n-C16:0) [periplasm] => 2-Acyl-sn-glycero-3-phosphoglycerol (n-C16:0) [cytosol]
   Genes: ygeD [KPN_03244]

20. 2-Acyl-sn-glycero-3-phosphoglycerol (n-C16:1) transporter via facilitated diffusion (periplasm) (2AGPG161tipp)
   2-Acyl-sn-glycero-3-phosphoglycerol (n-C16:1) [periplasm] => 2-Acyl-sn-glycero-3-phosphoglycerol (n-C16:1) [cytosol]
   Genes: ygeD [KPN_03244]

21. 2-Acyl-sn-glycero-3-phosphoglycerol (n-C18:0) transporter via facilitated diffusion (periplasm) (2AGPG180tipp)
   2-Acyl-sn-glycero-3-phosphoglycerol (n-C18:0) [periplasm] => 2-Acyl-sn-glycero-3-phosphoglycerol (n-C18:0) [cytosol]
   Genes: ygeD [KPN_03244]

22. 2-Acyl-sn-glycero-3-phosphoglycerol (n-C18:1) transporter via facilitated diffusion (periplasm) (2AGPG181tipp)
   2-Acyl-sn-glycero-3-phosphoglycerol (n-C18:1) [periplasm] => 2-Acyl-sn-glycero-3-phosphoglycerol (n-C18:1) [cytosol]
   Genes: ygeD [KPN_03244]

23. 4-aminobutyrate transport in via proton symport (periplasm) (ABUTt2pp)
   4-Aminobutanoate [periplasm] + H+ [periplasm] => 4-Aminobutanoate [cytosol] + H+ [cytosol]
   Genes: gabP [KPN_00254]

24. N-Acetyl-D-glucosamine transport via PEP:Pyr PTS  (periplasm) (ACGAptspp)
   N-Acetyl-D-glucosamine [periplasm] + Phosphoenolpyruvate [cytosol] => N-Acetyl-D-glucosamine 6-phosphate [cytosol] + Pyruvate [cytosol]
   Genes: (crr [KPN_02764] and ptsG [KPN_01099] and ptsI [KPN_02763] and ptsH [KPN_02762]) or (nagE [KPN_00700] and ptsI [KPN_02763] and ptsH [KPN_02762])

25. N-acetyl-D-mannosamine transport via PTS  (periplasm) (ACMANAptspp)
   N-Acetyl-D-mannosamine [periplasm] + Phosphoenolpyruvate [cytosol] => N-Acetyl-D-mannosamine 6-phosphate [cytosol] + Pyruvate [cytosol]
   Genes: manZ [KPN_02335] and ptsI [KPN_02763] and manY [KPN_02334] and manX [KPN_02333] and ptsH [KPN_02762]

26. N-acetylmuramate transport via PEP:Pyr PTS (periplasm) (ACMUMptspp)
   N-Acetylmuramate [periplasm] + Phosphoenolpyruvate [cytosol] => N-acetylmuramate 6-phosphate [cytosol] + Pyruvate [cytosol]
   Genes: crr [KPN_02764] and ptsI [KPN_02763] and KPN_04044 and ptsH [KPN_02762]

27. O-Acetyl-L-serine export via facilitated transport (ACSERtpp)
   O-Acetyl-L-serine [cytosol] => O-Acetyl-L-serine [periplasm]
   Genes: eamA [KPN_01622] or KPN_00233

28. Na+/Acetate symport (periplasm) (ACt4pp)
   Acetate [periplasm] + Sodium [periplasm] => Acetate [cytosol] + Sodium [cytosol]
   Genes: actP [KPN_04476]

29. Adenosine transport in via proton symport (periplasm) (ADNt2pp)
   Adenosine [periplasm] + H+ [periplasm] => Adenosine [cytosol] + H+ [cytosol]
   Genes: nupG [KPN_03396] or nupC [KPN_02744]

30. Adenosylcobalamin transport via ABC system (periplasm) (ADOCBLabcpp)
   Adenosylcobalamin [periplasm] + ATP C10H12N5O13P3 [cytosol] + H2O [cytosol] => Adenosylcobalamin [cytosol] + ADP C10H12N5O10P2 [cytosol] + H+ [cytosol] + Phosphate [cytosol]
   Genes: yadT [KPN_00173] and btuC [KPN_02169] and btuD [KPN_02166]

31. 2-oxoglutarate reversible transport via symport (periplasm) (AKGt2rpp)
   2-Oxoglutarate [periplasm] + H+ [periplasm] <=> 2-Oxoglutarate [cytosol] + H+ [cytosol]
   Genes: kgtP [KPN_02910]

32. D-alanyl-D-alanine (DalaDala) transport via ABC system (periplasm) (ALAALAabcpp)
   D-Alanyl-D-alanine [periplasm] + ATP C10H12N5O13P3 [cytosol] + H2O [cytosol] => ADP C10H12N5O10P2 [cytosol] + D-Alanyl-D-alanine [cytosol] + H+ [cytosol] + Phosphate [cytosol]
   Genes: dppD [KPN_03896] and dppF [KPN_03895] and dppA [KPN_03899] and dppB [KPN_03898] and dppC [KPN_03897]

33. L-alanine transport in via proton symport (periplasm) (ALAt2pp)
   L-Alanine [periplasm] + H+ [periplasm] => L-Alanine [cytosol] + H+ [cytosol]
   Genes: cycA [KPN_04601]

34. L-alanine transport in via sodium symport (periplasm) (ALAt4pp)
   L-Alanine [periplasm] + Sodium [periplasm] => L-Alanine [cytosol] + Sodium [cytosol]
   Genes: yaaJ [KPN_00007]

35. Aerobactin transport via ABC system (periplasm) (ARBTNabcpp)
   Aerobactin [periplasm] + ATP C10H12N5O13P3 [cytosol] + H2O [cytosol] => ADP C10H12N5O10P2 [cytosol] + Aerobactin [cytosol] + H+ [cytosol] + Phosphate [cytosol]
   Genes: fhuC [KPN_00166] and fhuD [KPN_00167] and fhuB [KPN_00168]

36. L-ascorbate transport via PEP:Pyr PTS (periplasm) (ASCBptspp)
   L-Ascorbate [periplasm] + Phosphoenolpyruvate [cytosol] => L-ascorbate-6-phosphate [cytosol] + Pyruvate [cytosol]
   Genes: ptxA [KPN_04588] and ulaA [KPN_04586] and sgaB [KPN_04587] and ptsI [KPN_02763] and ptsH [KPN_02762]

37. L-asparagine reversible transport via proton symport (periplasm) (ASNt2rpp)
   L-Asparagine [periplasm] + H+ [periplasm] <=> L-Asparagine [cytosol] + H+ [cytosol]
   Genes: ansP [KPN_01906]

38. L-aspartate transport via ABC system (periplasm) (ASPabcpp), EC 3.6.3.21
   L-Aspartate [periplasm] + ATP C10H12N5O13P3 [cytosol] + H2O [cytosol] => ADP C10H12N5O10P2 [cytosol] + L-Aspartate [cytosol] + H+ [cytosol] + Phosphate [cytosol]
   Genes: gltL [KPN_00678] and gltJ [KPN_00680] and gltK [KPN_00679] and gltI [KPN_00681]

39. Aspartate transport via proton symport (2 H) (periplasm) (ASPt2_2pp)
   L-Aspartate [periplasm] + 2 H+ [periplasm] => L-Aspartate [cytosol] + 2 H+ [cytosol]
   Genes: dctA [KPN_03878]

40. L-asparate transport via proton symport (3 H) (periplasm) (ASPt2_3pp)
   L-Aspartate [periplasm] + 3 H+ [periplasm] => L-Aspartate [cytosol] + 3 H+ [cytosol]
   Genes: dcuA [KPN_04528] or dcuB [KPN_04367]

41. L-aspartate transport in via proton symport (periplasm) (ASPt2pp)
   L-Aspartate [periplasm] + H+ [periplasm] => L-Aspartate [cytosol] + H+ [cytosol]
   Genes: gltP [KPN_04480]

42. Beta-alanine transport in via proton symport (periplasm) (BALAt2pp)
   Beta-Alanine [periplasm] + H+ [periplasm] => Beta-Alanine [cytosol] + H+ [cytosol]
   Genes: cycA [KPN_04601]

43. Butanesulfonate transport via ABC system (periplasm) (BUTSO3abcpp)
   ATP C10H12N5O13P3 [cytosol] + Butanesulfonate [periplasm] + H2O [cytosol] => ADP C10H12N5O10P2 [cytosol] + Butanesulfonate [cytosol] + H+ [cytosol] + Phosphate [cytosol]
   Genes: (ssuA [KPN_00972] and ssuC [KPN_00970] and ssuB [KPN_00969]) or (tauA [KPN_00311] and tauB [KPN_00312] and tauC [KPN_00313])

44. Cobinamide transport via ABC system (uptake, periplasm) (CBIuabcpp), EC 3.6.3.33
   ATP C10H12N5O13P3 [cytosol] + Cobinamide [periplasm] + H2O [cytosol] => ADP C10H12N5O10P2 [cytosol] + Cobinamide [cytosol] + H+ [cytosol] + Phosphate [cytosol]
   Genes: yadT [KPN_00173] and btuC [KPN_02169] and btuD [KPN_02166]

45. Cob(1)alamin transport via ABC system (periplasm) (CBL1abcpp), EC 3.6.3.33
   ATP C10H12N5O13P3 [cytosol] + Cob(I)alamin [periplasm] + H2O [cytosol] => ADP C10H12N5O10P2 [cytosol] + Cob(I)alamin [cytosol] + H+ [cytosol] + Phosphate [cytosol]
   Genes: yadT [KPN_00173] and btuC [KPN_02169] and btuD [KPN_02166]

46. L-Cysteinylglycine (Cys-Gly) transport via ABC system (periplasm) (CGLYabcpp)
   ATP C10H12N5O13P3 [cytosol] + Cys Gly C5H10N2O3S [periplasm] + H2O [cytosol] => ADP C10H12N5O10P2 [cytosol] + Cys Gly C5H10N2O3S [cytosol] + H+ [cytosol] + Phosphate [cytosol]
   Genes: dppD [KPN_03896] and dppF [KPN_03895] and dppA [KPN_03899] and dppB [KPN_03898] and dppC [KPN_03897]

47. Choline transport via ABC system (periplasm) (CHLabcpp)
   ATP C10H12N5O13P3 [cytosol] + Choline C5H14NO [periplasm] + H2O [cytosol] => ADP C10H12N5O10P2 [cytosol] + Choline C5H14NO [cytosol] + H+ [cytosol] + Phosphate [cytosol]
   Genes: yehX [KPN_02565] and yehY [KPN_02566] and yehW [KPN_02564] and yehZ [KPN_02567]

48. Coprogen transport via ABC system (periplasm) (CPGNabcpp)
   ATP C10H12N5O13P3 [cytosol] + Coprogen [periplasm] + H2O [cytosol] => ADP C10H12N5O10P2 [cytosol] + Coprogen [cytosol] + H+ [cytosol] + Phosphate [cytosol]
   Genes: fhuC [KPN_00166] and fhuD [KPN_00167] and fhuB [KPN_00168]

49. D-carnitine transport via ABC system (periplasm) (CRNDabcpp)
   ATP C10H12N5O13P3 [cytosol] + D-Carnitine [periplasm] + H2O [cytosol] => ADP C10H12N5O10P2 [cytosol] + D-Carnitine [cytosol] + H+ [cytosol] + Phosphate [cytosol]
   Genes: proW [KPN_03009] and proV [KPN_03008] and proX [KPN_03010]

50. D-carnitine outward transport (H+ antiport) (CRNDt2rpp)
   D-Carnitine [periplasm] + H+ [periplasm] <=> D-Carnitine [cytosol] + H+ [cytosol]
   Genes: proP [KPN_04503]

51. L-carnitine transport via ABC system (periplasm) (CRNabcpp)
   ATP C10H12N5O13P3 [cytosol] + L-Carnitine [periplasm] + H2O [cytosol] => ADP C10H12N5O10P2 [cytosol] + L-Carnitine [cytosol] + H+ [cytosol] + Phosphate [cytosol]
   Genes: proV [KPN_03008] and proW [KPN_03009] and proX [KPN_03010]

52. L-carnitine outward transport (H+ antiport) (CRNt2rpp)
   L-Carnitine [periplasm] + H+ [periplasm] <=> L-Carnitine [cytosol] + H+ [cytosol]
   Genes: proP [KPN_04503]

53. Crotonobetaine transport via ABC system (periplasm) (CTBTabcpp)
   ATP C10H12N5O13P3 [cytosol] + Crotonobetaine [periplasm] + H2O [cytosol] => ADP C10H12N5O10P2 [cytosol] + Crotonobetaine [cytosol] + H+ [cytosol] + Phosphate [cytosol]
   Genes: proV [KPN_03008] and proW [KPN_03009] and proX [KPN_03010]

54. Cronobetaine outward transport (H+ antiport) (CTBTt2rpp)
   Crotonobetaine [periplasm] + H+ [periplasm] <=> Crotonobetaine [cytosol] + H+ [cytosol]
   Genes: proP [KPN_04503]

55. Cyanate transport via proton symport (periplasm) (CYNTt2pp)
   Cyanate [periplasm] + H+ [periplasm] => Cyanate [cytosol] + H+ [cytosol]
   Genes: KPN_02734

56. L-cysteine export via ABC system (cytoplasm to periplasm) (CYSabc2pp), EC 3.6.3.21
   ATP C10H12N5O13P3 [cytosol] + L-Cysteine [cytosol] + H2O [cytosol] => ADP C10H12N5O10P2 [cytosol] + L-Cysteine [periplasm] + H+ [cytosol] + Phosphate [cytosol]
   Genes: cydD [KPN_00919] and cydC [KPN_00918]

57. L-cysteine export via facilitated transport (CYStpp)
   L-Cysteine [cytosol] => L-Cysteine [periplasm]
   Genes: KPN_00233 or eamA [KPN_01622]

58. Cytidine transport in via proton symport (periplasm) (CYTDt2pp)
   Cytidine [periplasm] + H+ [periplasm] => Cytidine [cytosol] + H+ [cytosol]
   Genes: nupG [KPN_03396] or nupC [KPN_02744]

59. D-lactate transport via proton symport (periplasm) (D_LACt2pp)
   H+ [periplasm] + D-Lactate [periplasm] <=> H+ [cytosol] + D-Lactate [cytosol]
   Genes: lldP [KPN_03947]

60. Deoxyadenosine transport in via proton symport (periplasm) (DADNt2pp)
   Deoxyadenosine [periplasm] + H+ [periplasm] => Deoxyadenosine [cytosol] + H+ [cytosol]
   Genes: nupC [KPN_02744] or nupG [KPN_03396]

61. D-alanine transport in via proton symport (periplasm) (DALAt2pp)
   D-Alanine [periplasm] + H+ [periplasm] => D-Alanine [cytosol] + H+ [cytosol]
   Genes: cycA [KPN_04601]

62. Deoxycytidine transport in via proton symport (periplasm) (DCYTt2pp)
   Deoxycytidine [periplasm] + H+ [periplasm] => Deoxycytidine [cytosol] + H+ [cytosol]
   Genes: nupG [KPN_03396] or nupC [KPN_02744]

63. Deoxyguanosine transport in via proton symport (periplasm) (DGSNt2pp)
   Deoxyguanosine [periplasm] + H+ [periplasm] => Deoxyguanosine [cytosol] + H+ [cytosol]
   Genes: nupG [KPN_03396]

64. Deoxyinosine transport in via proton symport (periplasm) (DINSt2pp)
   Deoxyinosine [periplasm] + H+ [periplasm] => Deoxyinosine [cytosol] + H+ [cytosol]
   Genes: nupG [KPN_03396]

65. D-serine transport in via proton symport (periplasm) (DSERt2pp)
   H+ [periplasm] + D-Serine [periplasm] => H+ [cytosol] + D-Serine [cytosol]
   Genes: cycA [KPN_04601]

66. Deoxyuridine transport in via proton symport (periplasm) (DURIt2pp)
   Deoxyuridine [periplasm] + H+ [periplasm] => Deoxyuridine [cytosol] + H+ [cytosol]
   Genes: nupC [KPN_02744] or nupG [KPN_03396]

67. Ethanesulfonate transport via ABC system (periplasm) (ETHSO3abcpp)
   ATP C10H12N5O13P3 [cytosol] + Ethanesulfonate [periplasm] + H2O [cytosol] => ADP C10H12N5O10P2 [cytosol] + Ethanesulfonate [cytosol] + H+ [cytosol] + Phosphate [cytosol]
   Genes: ssuA [KPN_00972] and ssuC [KPN_00970] and ssuB [KPN_00969]

68. Fructose-6-phosphate transport via phosphate antiport (periplasm) (F6Pt6_2pp)
   D-Fructose 6-phosphate [periplasm] + 2 Phosphate [cytosol] => D-Fructose 6-phosphate [cytosol] + 2 Phosphate [periplasm]
   Genes: uhpT [KPN_04069]

69. Enterochelin transport (secretion) (FEENTERtpp)
   Enterochelin [cytosol] + H+ [periplasm] => Enterochelin [periplasm] + H+ [cytosol]
   Genes: ybdA [KPN_00609]

70. Fructose transport via PEP:Pyr PTS (f6p generating) (periplasm) (FRUpts2pp)
   D-Fructose [periplasm] + Phosphoenolpyruvate [cytosol] => D-Fructose 6-phosphate [cytosol] + Pyruvate [cytosol]
   Genes: manZ [KPN_02335] and ptsI [KPN_02763] and manY [KPN_02334] and manX [KPN_02333] and ptsH [KPN_02762]

71. D-fructose transport via PEP:Pyr PTS (periplasm) (FRUptspp)
   D-Fructose [periplasm] + Phosphoenolpyruvate [cytosol] => D-Fructose 1-phosphate [cytosol] + Pyruvate [cytosol]
   Genes: fruA [KPN_02598] and fruB [KPN_02600] and ptsI [KPN_02763] and ptsH [KPN_02762]

72. L-fucose transport via proton symport (periplasm) (FUCtpp)
   L-Fucose [periplasm] + H+ [periplasm] <=> L-Fucose [cytosol] + H+ [cytosol]
   Genes: fucP [KPN_03152]

73. Fumarate transport via proton symport (2 H) (periplasm) (FUMt2_2pp)
   Fumarate [periplasm] + 2 H+ [periplasm] => Fumarate [cytosol] + 2 H+ [cytosol]
   Genes: dctA [KPN_03878]

74. Fumarate transport via proton symport (3 H) (periplasm) (FUMt2_3pp)
   Fumarate [periplasm] + 3 H+ [periplasm] => Fumarate [cytosol] + 3 H+ [cytosol]
   Genes: dcuB [KPN_04367] or dcuA [KPN_04528] or dcuC [KPN_00654]

75. Sn-glycerol-3-phosphocholine transport via ABC system (periplasm) (G3PCabcpp)
   ATP C10H12N5O13P3 [cytosol] + Sn-Glycero-3-phosphocholine [periplasm] + H2O [cytosol] => ADP C10H12N5O10P2 [cytosol] + Sn-Glycero-3-phosphocholine [cytosol] + H+ [cytosol] + Phosphate [cytosol]
   Genes: ugpA [KPN_03812] and ugpC [KPN_03810] and ugpE [KPN_03811] and ugpB [KPN_03813]

76. Sn-glycerol-3-phosphoethanolamine transport via ABC system (periplasm) (G3PEabcpp)
   ATP C10H12N5O13P3 [cytosol] + Sn-Glycero-3-phosphoethanolamine [periplasm] + H2O [cytosol] => ADP C10H12N5O10P2 [cytosol] + Sn-Glycero-3-phosphoethanolamine [cytosol] + H+ [cytosol] + Phosphate [cytosol]
   Genes: ugpA [KPN_03812] and ugpC [KPN_03810] and ugpE [KPN_03811] and ugpB [KPN_03813]

77. Sn-glycerol-3-phosphoglycerol transport via ABC system (periplasm) (G3PGabcpp)
   ATP C10H12N5O13P3 [cytosol] + Glycerophosphoglycerol [periplasm] + H2O [cytosol] => ADP C10H12N5O10P2 [cytosol] + Glycerophosphoglycerol [cytosol] + H+ [cytosol] + Phosphate [cytosol]
   Genes: ugpA [KPN_03812] and ugpC [KPN_03810] and ugpE [KPN_03811] and ugpB [KPN_03813]

78. Sn-glycerol-3-phosphoethanolamine transport via ABC system (periplasm) (G3PIabcpp)
   ATP C10H12N5O13P3 [cytosol] + Sn-Glycero-3-phospho-1-inositol [periplasm] + H2O [cytosol] => ADP C10H12N5O10P2 [cytosol] + Sn-Glycero-3-phospho-1-inositol [cytosol] + H+ [cytosol] + Phosphate [cytosol]
   Genes: ugpA [KPN_03812] and ugpC [KPN_03810] and ugpE [KPN_03811] and ugpB [KPN_03813]

79. Sn-glycerol-3-phosphoserine transport via ABC system (periplasm) (G3PSabcpp)
   ATP C10H12N5O13P3 [cytosol] + Glycerophosphoserine [periplasm] + H2O [cytosol] => ADP C10H12N5O10P2 [cytosol] + Glycerophosphoserine [cytosol] + H+ [cytosol] + Phosphate [cytosol]
   Genes: ugpA [KPN_03812] and ugpC [KPN_03810] and ugpE [KPN_03811] and ugpB [KPN_03813]

80. Glucose-6-phosphate transport via phosphate antiport (periplasm) (G6Pt6_2pp)
   D-Glucose 6-phosphate [periplasm] + 2 Phosphate [cytosol] => D-Glucose 6-phosphate [cytosol] + 2 Phosphate [periplasm]
   Genes: uhpT [KPN_04069]

81. D-galactonate transport via proton symport (periplasm) (GALCTNt2pp)
   D-Galactonate [periplasm] + H+ [periplasm] => D-Galactonate [cytosol] + H+ [cytosol]
   Genes: dgoT [KPN_04094]

82. D-galactarte transport via proton symport, reversible (periplasm) (GALCTt2rpp)
   D-Galactarate [periplasm] + H+ [periplasm] <=> D-Galactarate [cytosol] + H+ [cytosol]
   Genes: garP [KPN_03539]

83. D-galacturonate transport via proton symport, reversible (periplasm) (GALURt2rpp)
   D-Galacturonate [periplasm] + H+ [periplasm] <=> D-Galacturonate [cytosol] + H+ [cytosol]
   Genes: exuT [KPN_03521]

84. D-galactose transport via ABC system (periplasm) (GALabcpp), EC 3.6.3.17
   ATP C10H12N5O13P3 [cytosol] + D-Galactose [periplasm] + H2O [cytosol] => ADP C10H12N5O10P2 [cytosol] + D-Galactose [cytosol] + H+ [cytosol] + Phosphate [cytosol]
   Genes: mglC [KPN_02586] and mglA [KPN_02587] and mglB [KPN_02588]

85. D-galactose transport in via proton symport (periplasm) (GALt2pp)
   D-Galactose [periplasm] + H+ [periplasm] => D-Galactose [cytosol] + H+ [cytosol]
   Genes: galP [KPN_03376]

86. D-Glucosamine 6-phosphate transport via phosphate antiport (periplasm) (GAM6Pt6_2pp)
   D-Glucosamine 6-phosphate [periplasm] + 2 Phosphate [cytosol] => D-Glucosamine 6-phosphate [cytosol] + 2 Phosphate [periplasm]
   Genes: uhpT [KPN_04069]

87. D-glucosamine transport via PEP:Pyr PTS (periplasm) (GAMptspp)
   D-Glucosamine [periplasm] + Phosphoenolpyruvate [cytosol] => D-Glucosamine 6-phosphate [cytosol] + Pyruvate [cytosol]
   Genes: manZ [KPN_02335] and ptsI [KPN_02763] and manY [KPN_02334] and manX [KPN_02333] and ptsH [KPN_02762]

88. D-gluconate transport via proton symport, reversible (periplasm) (GLCNt2rpp)
   D-Gluconate [periplasm] + H+ [periplasm] <=> D-Gluconate [cytosol] + H+ [cytosol]
   Genes: gntU [KPN_03800] or gntT [KPN_03785]

89. D-glucarate transport via proton symport, reversible (periplasm) (GLCRt2rpp)
   D-Glucarate [periplasm] + H+ [periplasm] <=> D-Glucarate [cytosol] + H+ [cytosol]
   Genes: garP [KPN_03539]

90. D-glucuronate transport via proton symport, reversible (periplasm) (GLCURt2rpp)
   D-Glucuronate [periplasm] + H+ [periplasm] <=> D-Glucuronate [cytosol] + H+ [cytosol]
   Genes: exuT [KPN_03521]

91. D-glucose transport via ABC system (periplasm) (GLCabcpp), EC 3.6.3.17
   ATP C10H12N5O13P3 [cytosol] + D-Glucose [periplasm] + H2O [cytosol] => ADP C10H12N5O10P2 [cytosol] + D-Glucose [cytosol] + H+ [cytosol] + Phosphate [cytosol]
   Genes: mglC [KPN_02586] and mglA [KPN_02587] and mglB [KPN_02588]

92. D-glucose transport via PEP:Pyr PTS (periplasm) (GLCptspp)
   D-Glucose [periplasm] + Phosphoenolpyruvate [cytosol] => D-Glucose 6-phosphate [cytosol] + Pyruvate [cytosol]
   Genes: (manZ [KPN_02335] and ptsI [KPN_02763] and manY [KPN_02334] and ptsH [KPN_02762] and manX [KPN_02333]) or (crr [KPN_02764] and ptsI [KPN_02763] and malX [KPN_01512] and ptsH [KPN_02762]) or (crr [KPN_02764] and ptsI [KPN_02763] and ptsG [KPN_01099] and ptsH [KPN_02762])

93. D-glucose transport in via proton symport (periplasm) (GLCt2pp)
   D-Glucose [periplasm] + H+ [periplasm] => D-Glucose [cytosol] + H+ [cytosol]
   Genes: galP [KPN_03376]

94. L-glutamine transport via ABC system (periplasm) (GLNabcpp), EC 3.6.3.21
   ATP C10H12N5O13P3 [cytosol] + L-Glutamine [periplasm] + H2O [cytosol] => ADP C10H12N5O10P2 [cytosol] + L-Glutamine [cytosol] + H+ [cytosol] + Phosphate [cytosol]
   Genes: glnP [KPN_00839] and glnQ [KPN_00838] and glnH [KPN_00840]

95. L-glutamate transport via ABC system (periplasm) (GLUabcpp), EC 3.6.3.21
   ATP C10H12N5O13P3 [cytosol] + L-Glutamate [periplasm] + H2O [cytosol] => ADP C10H12N5O10P2 [cytosol] + L-Glutamate [cytosol] + H+ [cytosol] + Phosphate [cytosol]
   Genes: gltJ [KPN_00680] and gltL [KPN_00678] and gltK [KPN_00679] and gltI [KPN_00681]

96. L-glutamate transport via proton symport, reversible (periplasm) (GLUt2rpp)
   L-Glutamate [periplasm] + H+ [periplasm] <=> L-Glutamate [cytosol] + H+ [cytosol]
   Genes: gltP [KPN_04480]

97. Na+/glutamate symport (periplasm) (GLUt4pp)
   L-Glutamate [periplasm] + Sodium [periplasm] => L-Glutamate [cytosol] + Sodium [cytosol]
   Genes: gltS [KPN_04012]

98. Glyceraldehyde facilitated diffusion (periplasm) (GLYALDtpp)
   D-Glyceraldehyde [periplasm] <=> D-Glyceraldehyde [cytosol]
   Genes: glpF [KPN_03485] or glpF [KPN_04010]

99. Glycine betaine transport via ABC system (periplasm) (GLYBabcpp)
   ATP C10H12N5O13P3 [cytosol] + Glycine betaine [periplasm] + H2O [cytosol] => ADP C10H12N5O10P2 [cytosol] + Glycine betaine [cytosol] + H+ [cytosol] + Phosphate [cytosol]
   Genes: yehX [KPN_02565] and yehY [KPN_02566] and yehW [KPN_02564] and yehZ [KPN_02567]

100. Sn-Glycerol 3-phosphate transport via ABC system (periplasm) (GLYC3Pabcpp), EC 3.6.3.20
   ATP C10H12N5O13P3 [cytosol] + Glycerol 3-phosphate [periplasm] + H2O [cytosol] => ADP C10H12N5O10P2 [cytosol] + Glycerol 3-phosphate [cytosol] + H+ [cytosol] + Phosphate [cytosol]
   Genes: ugpA [KPN_03812] and ugpC [KPN_03810] and ugpE [KPN_03811] and ugpB [KPN_03813]

101. Glycerol-3-phosphate : phosphate antiporter (periplasm) (GLYC3Pt6pp)
   Glycerol 3-phosphate [periplasm] + Phosphate [cytosol] => Glycerol 3-phosphate [cytosol] + Phosphate [periplasm]
   Genes: glpT [KPN_02646]

102. D-glycerate transport via proton symport, reversible (periplasm) (GLYCAt2rpp)
   (R)-Glycerate [periplasm] + H+ [periplasm] <=> (R)-Glycerate [cytosol] + H+ [cytosol]
   Genes: garP [KPN_03539]

103. Glycolate transport via proton symport, reversible (periplasm) (GLYCLTt2rpp)
   Glycolate C2H3O3 [periplasm] + H+ [periplasm] <=> Glycolate C2H3O3 [cytosol] + H+ [cytosol]
   Genes: lldP [KPN_03947]

104. Glycolate transport via sodium symport (periplasm) (GLYCLTt4pp)
   Glycolate C2H3O3 [periplasm] + Sodium [periplasm] => Glycolate C2H3O3 [cytosol] + Sodium [cytosol]
   Genes: actP [KPN_04476]

105. Glycerol transport via channel (periplasm) (GLYCtpp)
   Glycerol [cytosol] <=> Glycerol [periplasm]
   Genes: glpF [KPN_03485] or glpF [KPN_04010]

106. Glycine transport in via proton symport (periplasm) (GLYt2pp)
   Glycine [periplasm] + H+ [periplasm] => Glycine [cytosol] + H+ [cytosol]
   Genes: cycA [KPN_04601]

107. Glycine transport in via sodium symport (periplasm) (GLYt4pp)
   Glycine [periplasm] + Sodium [periplasm] => Glycine [cytosol] + Sodium [cytosol]
   Genes: yaaJ [KPN_00007]

108. Guanosine transport in via proton symport (periplasm) (GSNt2pp)
   Guanosine [periplasm] + H+ [periplasm] => Guanosine [cytosol] + H+ [cytosol]
   Genes: nupG [KPN_03396]

109. H2O transport via diffusion (periplasm) (H2Otpp)
   H2O [periplasm] <=> H2O [cytosol]
   Genes: aqpZ [KPN_00909]

110. 3-hydroxycinnamic acid transport via proton symport, reversible (periplasm) (HCINNMt2rpp)
   3-hydroxycinnamic acid [periplasm] + H+ [periplasm] <=> 3-hydroxycinnamic acid [cytosol] + H+ [cytosol]
   Genes: mhpT [KPN_02116]

111. L-histidine transport via ABC system (periplasm) (HISabcpp), EC 3.6.3.21
   ATP C10H12N5O13P3 [cytosol] + H2O [cytosol] + L-Histidine [periplasm] => ADP C10H12N5O10P2 [cytosol] + H+ [cytosol] + L-Histidine [cytosol] + Phosphate [cytosol]
   Genes: hisQ [KPN_02698] and hisM [KPN_02697] and hisJ [KPN_02699] and hisP [KPN_02696]

112. L-histidine reversible transport via proton symport (periplasm) (HISt2rpp)
   H+ [periplasm] + L-Histidine [periplasm] <=> H+ [cytosol] + L-Histidine [cytosol]
   Genes: aroP [KPN_00116]

113. L-homoserineserine efflux via proton symport (HOMt2pp)
   H+ [periplasm] + L-Homoserine [cytosol] => H+ [cytosol] + L-Homoserine [periplasm]
   Genes: ybiF [KPN_00842] or rhtB [KPN_04320]

114. 3-(3-hydroxyphenyl)propionate transport via proton symport, reversible (periplasm) (HPPPNt2rpp)
   3-(3-hydroxy-phenyl)propionate [periplasm] + H+ [periplasm] <=> 3-(3-hydroxy-phenyl)propionate [cytosol] + H+ [cytosol]
   Genes: mhpT [KPN_02116]

115. L-isoleucine reversible transport via proton symport (periplasm) (ILEt2rpp)
   H+ [periplasm] + L-Isoleucine [periplasm] <=> H+ [cytosol] + L-Isoleucine [cytosol]
   Genes: brnQ [KPN_00342]

116. Indole transport via proton symport, reversible (periplasm) (INDOLEt2rpp)
   H+ [periplasm] + Indole [periplasm] <=> H+ [cytosol] + Indole [cytosol]
   Genes: mtr [KPN_03569]

117. Inosine transport in via proton symport (periplasm) (INSt2pp)
   H+ [periplasm] + Inosine [periplasm] => H+ [cytosol] + Inosine [cytosol]
   Genes: nupG [KPN_03396]

118. Isethionate transport via ABC system (periplasm) (ISETACabcpp)
   ATP C10H12N5O13P3 [cytosol] + H2O [cytosol] + Isethionic acid [periplasm] => ADP C10H12N5O10P2 [cytosol] + H+ [cytosol] + Isethionic acid [cytosol] + Phosphate [cytosol]
   Genes: (ssuA [KPN_00972] and ssuC [KPN_00970] and ssuB [KPN_00969]) or (tauA [KPN_00311] and tauB [KPN_00312] and tauC [KPN_00313])

119. KDO(2)-lipid IV A transport via ABC system (periplasm) (K2L4Aabcpp)
   ATP C10H12N5O13P3 [cytosol] + H2O [cytosol] + KDO(2)-lipid IV(A) [cytosol] => ADP C10H12N5O10P2 [cytosol] + H+ [cytosol] + KDO(2)-lipid IV(A) [periplasm] + Phosphate [cytosol]
   Genes: msbA [KPN_00941]

120. L-lactate reversible transport via proton symport (periplasm) (L_LACt2rpp)
   H+ [periplasm] + L-Lactate [periplasm] <=> H+ [cytosol] + L-Lactate [cytosol]
   Genes: lldP [KPN_03947]

121. L-leucine reversible transport via proton symport (periplasm) (LEUt2rpp)
   H+ [periplasm] + L-Leucine [periplasm] <=> H+ [cytosol] + L-Leucine [cytosol]
   Genes: brnQ [KPN_00342]

122. L-Lyxose transport via proton symport (periplasm) (LYXt2pp)
   H+ [periplasm] + L-Lyxose [periplasm] => H+ [cytosol] + L-Lyxose [cytosol]
   Genes: rhaT [KPN_04216]

123. D-Malate transport via proton symport (2 H) (periplasm) (MALDt2_2pp)
   2 H+ [periplasm] + D-Malate [periplasm] => 2 H+ [cytosol] + D-Malate [cytosol]
   Genes: dctA [KPN_03878]

124. Maltohexaose transport via ABC system (periplasm) (MALTHXabcpp)
   ATP C10H12N5O13P3 [cytosol] + H2O [cytosol] + Maltohexaose [periplasm] => ADP C10H12N5O10P2 [cytosol] + H+ [cytosol] + Maltohexaose [cytosol] + Phosphate [cytosol]
   Genes: malE [KPN_04423] and malK [KPN_04424] and malG [KPN_04421] and malF [KPN_04422]

125. Maltopentaose transport via ABC system (periplasm) (MALTPTabcpp)
   ATP C10H12N5O13P3 [cytosol] + H2O [cytosol] + Maltopentaose [periplasm] => ADP C10H12N5O10P2 [cytosol] + H+ [cytosol] + Maltopentaose [cytosol] + Phosphate [cytosol]
   Genes: malE [KPN_04423] and malK [KPN_04424] and malG [KPN_04421] and malF [KPN_04422]

126. Maltotriose transport via ABC system (periplasm) (MALTTRabcpp), EC 3.6.3
   ATP C10H12N5O13P3 [cytosol] + H2O [cytosol] + Maltotriose C18H32O16 [periplasm] => ADP C10H12N5O10P2 [cytosol] + H+ [cytosol] + Maltotriose C18H32O16 [cytosol] + Phosphate [cytosol]
   Genes: malE [KPN_04423] and malK [KPN_04424] and malG [KPN_04421] and malF [KPN_04422]

127. Maltotetraose transport via ABC system (periplasm) (MALTTTRabcpp), EC 3.6.3
   ATP C10H12N5O13P3 [cytosol] + H2O [cytosol] + Maltotetraose [periplasm] => ADP C10H12N5O10P2 [cytosol] + H+ [cytosol] + Maltotetraose [cytosol] + Phosphate [cytosol]
   Genes: malE [KPN_04423] and malK [KPN_04424] and malG [KPN_04421] and malF [KPN_04422]

128. Maltose transport via ABC system (periplasm) (MALTabcpp), EC 3.6.3.19
   ATP C10H12N5O13P3 [cytosol] + H2O [cytosol] + Maltose C12H22O11 [periplasm] => ADP C10H12N5O10P2 [cytosol] + H+ [cytosol] + Maltose C12H22O11 [cytosol] + Phosphate [cytosol]
   Genes: malE [KPN_04423] and malK [KPN_04424] and malG [KPN_04421] and malF [KPN_04422]

129. Maltose transport via PEP:Pyr PTS (periplasm) (MALTptspp)
   Maltose C12H22O11 [periplasm] + Phosphoenolpyruvate [cytosol] => Maltose 6'-phosphate [cytosol] + Pyruvate [cytosol]
   Genes: crr [KPN_02764] and malX [KPN_01512] and ptsI [KPN_02763] and ptsH [KPN_02762]

130. Malate transport via proton symport (2 H) (periplasm) (MALt2_2pp)
   2 H+ [periplasm] + L-Malate [periplasm] => 2 H+ [cytosol] + L-Malate [cytosol]
   Genes: dctA [KPN_03878]

131. Malate transport via proton symport (3 H) (periplasm) (MALt2_3pp)
   3 H+ [periplasm] + L-Malate [periplasm] => 3 H+ [cytosol] + L-Malate [cytosol]
   Genes: dcuA [KPN_04528] or dcuB [KPN_04367]

132. Mannose-6-phosphate transport via phosphate antiport (periplasm) (MAN6Pt6_2pp)
   D-Mannose 6-phosphate [periplasm] + 2 Phosphate [cytosol] => D-Mannose 6-phosphate [cytosol] + 2 Phosphate [periplasm]
   Genes: uhpT [KPN_04069]

133. D-mannose transport via PEP:Pyr PTS (periplasm) (MANptspp)
   D-Mannose [periplasm] + Phosphoenolpyruvate [cytosol] => D-Mannose 6-phosphate [cytosol] + Pyruvate [cytosol]
   Genes: manZ [KPN_02335] and ptsI [KPN_02763] and manY [KPN_02334] and manX [KPN_02333] and ptsH [KPN_02762]

134. L-arabinose transport via proton symport (periplasm) (ARBt2rpp)
   L-Arabinose [periplasm] + H+ [periplasm] <=> L-Arabinose [cytosol] + H+ [cytosol]
   Genes: araE [KPN_03264]

135. L-arabinose transport via proton antiport (periplasm) (ARBt3ipp)
   L-Arabinose [cytosol] + H+ [periplasm] => L-Arabinose [periplasm] + H+ [cytosol]
   Genes: sotB [KPN_01628]

136. Arginine/ornithine antiporter (periplasm) (ARGORNt7pp)
   L-Arginine [periplasm] + Ornithine [cytosol] <=> L-Arginine [cytosol] + Ornithine [periplasm]
   Genes: ydgI [KPN_01524]

137. L-arginine transport out via proton antiport (cytoplasm to periplasm) (ARGt3pp)
   L-Arginine [cytosol] + H+ [periplasm] => L-Arginine [periplasm] + H+ [cytosol]
   Genes: yggA [KPN_03352]

138. L-arginine transport via ABC system (periplasm) (ARGabcpp), EC 3.6.3.21
   L-Arginine [periplasm] + ATP C10H12N5O13P3 [cytosol] + H2O [cytosol] => ADP C10H12N5O10P2 [cytosol] + L-Arginine [cytosol] + H+ [cytosol] + Phosphate [cytosol]
   Genes: (argT [KPN_02700] and hisQ [KPN_02698] and hisM [KPN_02697] and hisP [KPN_02696]) or (artP [KPN_00897] and artJ [KPN_00893] and artI [KPN_00896] and artM [KPN_00894] and artQ [KPN_00895])

139. Lysine/Cadaverine antiporter (periplasm) (CADVtpp)
   1,5-Diaminopentane [cytosol] + H+ [periplasm] + L-Lysine [periplasm] => 1,5-Diaminopentane [periplasm] + H+ [cytosol] + L-Lysine [cytosol]
   Genes: cadB [KPN_00499]

140. L-lysine transport out via proton antiport (cytoplasm to periplasm) (LYSt3pp)
   H+ [periplasm] + L-Lysine [cytosol] => H+ [cytosol] + L-Lysine [periplasm]
   Genes: yggA [KPN_03352]

141. L-lysine transport via ABC system (periplasm) (LYSabcpp), EC 3.6.3.21
   ATP C10H12N5O13P3 [cytosol] + H2O [cytosol] + L-Lysine [periplasm] => ADP C10H12N5O10P2 [cytosol] + H+ [cytosol] + L-Lysine [cytosol] + Phosphate [cytosol]
   Genes: argT [KPN_02700] and hisQ [KPN_02698] and hisM [KPN_02697] and hisP [KPN_02696]

142. L-lysine transport in via proton symport (periplasm) (LYSt2pp)
   H+ [periplasm] + L-Lysine [periplasm] => H+ [cytosol] + L-Lysine [cytosol]
   Genes: lysP [KPN_02594]

143. Formate transport via proton symport (uptake only, periplasm) (FORt2pp)
   Formate [periplasm] + H+ [periplasm] => Formate [cytosol] + H+ [cytosol]
   Genes: focA [KPN_00932]

144. Formate transport via diffusion (cytoplasm to periplasm) (FORtppi)
   Formate [cytosol] => Formate [periplasm]
   Genes: focA [KPN_00932]

145. Glutathione export via ABC system (cytoplasm to periplasm) (GTHRDabc2pp)
   ATP C10H12N5O13P3 [cytosol] + Reduced glutathione [cytosol] + H2O [cytosol] => ADP C10H12N5O10P2 [cytosol] + Reduced glutathione [periplasm] + H+ [cytosol] + Phosphate [cytosol]
   Genes: cydD [KPN_00919] and cydC [KPN_00918]

146. Reduced glutathione via ABC system (periplasm) (GTHRDabcpp)
   ATP C10H12N5O13P3 [cytosol] + Reduced glutathione [periplasm] + H2O [cytosol] => ADP C10H12N5O10P2 [cytosol] + Reduced glutathione [cytosol] + H+ [cytosol] + Phosphate [cytosol]
   Genes: yliC [KPN_00864] and yliD [KPN_00865] and yliB [KPN_00863] and yliA [KPN_00862]

147. Lactose transport via proton aniport (periplasm) (LCTSt3ipp)
   H+ [periplasm] + Lactose C12H22O11 [cytosol] => H+ [cytosol] + Lactose C12H22O11 [periplasm]
   Genes: sotB [KPN_01628] or setA [KPN_00070]

148. Lactose transport via proton symport (periplasm) (LCTStpp)
   H+ [periplasm] + Lactose C12H22O11 [periplasm] <=> H+ [cytosol] + Lactose C12H22O11 [cytosol]
   Genes: lacY [KPN_01609]

Genes: malE, malG, malK, malF, ygeD, gabP, crr, ptsG, ptsI, ptsH, nagE, manZ, manY, manX, KPN_04044, eamA, KPN_00233, actP, nupG, nupC, yadT, btuC, btuD, kgtP, dppD, dppF, dppA, dppB, dppC, cycA, yaaJ, fhuC, fhuD, fhuB, araE, sotB, ydgI, argT, hisQ, hisM, hisP, artP, artJ, artI, artM, artQ, yggA, ptxA, ulaA, sgaB, ansP, gltL, gltJ, gltK, gltI, dctA, dcuA, dcuB, gltP, ssuA, ssuC, ssuB, tauA, tauB, tauC, cadB, yehX, yehY, yehW, yehZ, proW, proV, proX, proP, KPN_02734, cydD, cydC, lldP, uhpT, ybdA, focA, fruA, fruB, fucP, dcuC, ugpA, ugpC, ugpE, ugpB, dgoT, garP, exuT, mglC, mglA, mglB, galP, gntU, gntT, malX, glnP, glnQ, glnH, gltS, glpF, glpT, yliC, yliD, yliB, yliA, aqpZ, mhpT, hisJ, aroP, ybiF, rhtB, brnQ, mtr, msbA, setA, lacY, lysP, rhaT